Propanoate metabolism in Bartonella grahamii (strain as4aup)
Subsystem of Path2Models BMID000000140770, a genome-scale metabolic model of Bartonella grahamii (strain as4aup). It holds 7 reactions and 9 genes.
The model assigns no subsystems; reactions are grouped by the KEGG pathway of their KEGG reaction, so a group may be only a fragment of its pathway. Arrows are two-way because the pipeline did not curate directions.

reaction | equation | compartment | EC | gene rule | PMID
Acetyl-CoA:carbon-dioxide ligase (ADP-forming) | H(+) + malonyl-CoA(5-) + ADP + phosphate <=> acetyl-CoA(4-) + ATP + bicarbonate | intracellular | 6.4.1.2 | Bgr_00330 or Bgr_11260 or Bgr_11270 or Bgr_19950 | -
Propionyladenylate:CoA propionyltransferase | H(+) + AMP + propionyl-CoA(4-) <=> CoA + propanoyl-AMP(1-) | intracellular | 6.2.1.1, 6.2.1.17 | Bgr_18920 | -
ATP:propanoate adenylyltransferase | H(+) + ATP + propionate <=> diphosphate(3-) + propanoyl-AMP(1-) | intracellular | 2.8.3.1, 6.2.1.1, 6.2.1.17 | Bgr_18920 | -
Propane-1,3-diol:NAD+ 1-oxidoreductase | H(+) + NADH(2-) + propanal <=> propan-1-ol + NAD(+) | intracellular | 1.1.1.1, 1.1.1.202 | MetaCyc_GJI6_1159_MONOMER | -
R03158 | H(+) + CoA + 3-hydroxypropanoate <=> 3-hydroxypropanoyl-CoA(4-) + H2O | intracellular | 3.1.2.4 | MetaCyc_GJI6_1075_MONOMER | -
Succinate:CoA ligase (ADP-forming) | ADP + phosphate + succinyl-CoA(5-) <=> CoA + succinate(2-) + ATP | intracellular | 6.2.1.4, 6.2.1.5 | Bgr_20130 or Bgr_20140 | -
Succinate:CoA ligase (GDP-forming) | H(+) + CoA + succinate(2-) + GTP <=> GDP(2-) + phosphate + succinyl-CoA(5-) | intracellular | 6.2.1.4 | Bgr_20130 or Bgr_20140 | -